A KEGG organism pathway
Organism: Sphingopyxis macrogoltabida EY-1 (Prokaryotes > Bacteria > Alphaproteobacteria > Sphingopyxis)
Derived from the reference map by orthology, which does not show that the pathway is active here.

[Reactions]
* Perillyl aldehyde => Perillic acid. Perillyl aldehyde + H2O + NAD+ <=> Perillic acid + NADH + H+ (R06366, EC 1.2.1.3). Catalysed by aldehyde dehydrogenase (NAD+): AN936_08155, AN936_08315, AN936_13240, AN936_13265, AN936_15245, AN936_16320.
* Limonene-1,2-epoxide => Limonene-1,2-diol. Limonene-1,2-epoxide + H2O <=> Limonene-1,2-diol (R05784, EC 3.3.2.8). Catalysed by limonene-1,2-epoxide hydrolase: AN936_11015.
* (4S)-Limonene-1,2-epoxide => (1R,2R,4S)-Limonene-1,2-diol. (4S)-Limonene-1,2-epoxide + H2O <=> (1R,2R,4S)-Limonene-1,2-diol (R09387, EC 3.3.2.8). Catalysed by limonene-1,2-epoxide hydrolase: AN936_11015.

This pathway is Limonene and pinene degradation - Sphingopyxis macrogoltabida EY-1.
KEGG pathway smag00903
Class: Metabolism > Metabolism of terpenoids and polyketides
